One subsystem of Klebsiella_oxytoca_Metacyc (JunGeng/Microbiota-D3), a genome-scale metabolic model of Klebsiella oxytoca: 5 reactions and 10 genes.

reaction | equation | compartment | EC | gene rule | PMID
transketolase;D-fructose 6-phosphate:D-glyceraldehyde-3-phosphate glycolaldehydetransferase | D-erythrose 4-phosphate + D-xylulose 5-phosphate <=> beta-D-fructofuranose 6-phosphate + D-glyceraldehyde 3-phosphate | system | 2.2.1.1 | WP_004848651.1 or WP_004854129.1 or WP_014228507.1 or WP_014230259.1 or WP_032750864.1 or WP_047724196.1 | -
transaldolase | Sedoheptulose7-phosphate + D-glyceraldehyde 3-phosphate <=> D-erythrose 4-phosphate + beta-D-fructofuranose 6-phosphate | system | 2.2.1.2 | WP_004098458.1 | -
transketolase;sedoheptulose-7-phosphate:D-glyceraldehyde-3-phosphate glycoaldehyde transferase | Sedoheptulose7-phosphate + D-glyceraldehyde 3-phosphate <=> ribose-5-phosphate + D-xylulose 5-phosphate | system | 2.2.1.1 | WP_004848651.1 or WP_004854129.1 or WP_014228507.1 or WP_014230259.1 or WP_032750864.1 or WP_047724196.1 | -
ribose-5-phosphate isomerase;ribose-5-phosphate isomerase A;ribose 5-phosphate isomerase | ribose-5-phosphate <=> D-ribulose 5-phosphate | system | 5.3.1.6 | WP_004125006.1 or WP_032747528.1 | -
ribulose-phosphate 3-epimerase;ribulose phosphate 3-epimerase;pentose-5-phosphate 3-epimerase | D-ribulose 5-phosphate <=> D-xylulose 5-phosphate | system | 5.1.3.1 | WP_004126039.1 | -

Subsystem: pentose phosphate pathway (non-oxidative branch)